AGORA2 Bradyrhizobium japonicum USDA 6: Glycerophospholipid metabolism (part 2 of 2)
Organism: Bradyrhizobium japonicum USDA 6
170 reactions and 24 genes.

reaction | equation | compartment | EC | gene rule | PMID
PGPPI16: isohexadecanoyl-Phosphatidylglycerophosphate phosphohydrolase | H2O + Phosphatidylglycerophosphate (14-methylpentadecanoyl, iso-C16) → Phosphatidylglycerol (14-methylpentadecanoyl, iso-C16) + phosphate | cytosol | 3.1.3.27 | g.23376.CDS.5795 | -
PSSAI17: isoheptadecanoyl-CDPdiacylglycerol-serine O-phosphatidyltransferase | CDP-1,2-diisoheptadecanoylglycerol (15-methyl-hexadecanoyl, iso-C17) + L-serine → CMP + H+ + Phosphatidylserine (15-methyl-hexadecanoyl, iso-C17) | cytosol | 2.7.8.8 | g.23376.CDS.5978 | -
PSDI17: isoheptadecanoyl-phosphatidylserine decarboxylase | H+ + Phosphatidylserine (15-methyl-hexadecanoyl, iso-C17) → CO2 + Phosphatidylethanolamine (15-methyl-hexadecanoyl, iso-C17) | cytosol | 4.1.1.65 | g.23376.CDS.6642 | -
CHCOAL: 6-carboxyhexanoate-CoA ligase | ATP + CoA + Pimelate → AMP + Pimeloyl-CoA + Diphosphate | cytosol | 6.2.1.14 | - | -
DAGK120: diacylglycerol kinase (n-C12:0) | 1,2-Diacyl-sn-glycerol (didodecanoyl, n-C12:0) + ATP → ADP + H+ + 1,2-didodecanoyl-sn-glycerol 3-phosphate | cytosol | 2.7.1.107 | g.23376.CDS.6026 | -
DASYN120: CDP-diacylglycerol synthetase (n-C12:0) | CTP + H+ + 1,2-didodecanoyl-sn-glycerol 3-phosphate → CDP-1,2-didodecanoylglycerol + Diphosphate | cytosol | 2.7.7.41 | g.23376.CDS.4406 | -
PSSA120: Phosphatidylserine syntase (n-C12:0) | CDP-1,2-didodecanoylglycerol + L-serine → CMP + H+ + phosphatidylserine (didodecanoyl, n-C12:0) | cytosol | 2.7.8.8 | g.23376.CDS.5978 | -
PSD120: Phosphatidylserine decarboxylase (n-C12:0) | H+ + phosphatidylserine (didodecanoyl, n-C12:0) → CO2 + phosphatidylethanolamine (didodecanoyl, n-C12:0) | cytosol | 4.1.1.65 | g.23376.CDS.6642 | -
DAGK140: diacylglycerol kinase (n-C14:0) | 1,2-Diacyl-sn-glycerol (ditetradecanoyl, n-C14:0) + ATP → ADP + H+ + 1,2-ditetradecanoyl-sn-glycerol 3-phosphate | cytosol | 2.7.1.107 | g.23376.CDS.6026 | -
DASYN140: CDP-diacylglycerol synthetase (n-C14:0) | CTP + H+ + 1,2-ditetradecanoyl-sn-glycerol 3-phosphate → CDP-1,2-ditetradecanoylglycerol + Diphosphate | cytosol | 2.7.7.41 | g.23376.CDS.4406 | -
PSSA140: Phosphatidylserine syntase (n-C14:0) | CDP-1,2-ditetradecanoylglycerol + L-serine → CMP + H+ + phosphatidylserine (ditetradecanoyl, n-C14:0) | cytosol | 2.7.8.8 | g.23376.CDS.5978 | -
PSD140: Phosphatidylserine decarboxylase (n-C14:0) | H+ + phosphatidylserine (ditetradecanoyl, n-C14:0) → CO2 + phosphatidylethanolamine (ditetradecanoyl, n-C14:0) | cytosol | 4.1.1.65 | g.23376.CDS.6642 | -
DAGK141: diacylglycerol kinase (n-C14:1) | 1,2-Diacyl-sn-glycerol (ditetradec-7-enoyl, n-C14:1) + ATP → ADP + H+ + 1,2-ditetradec-7-enoyl-sn-glycerol 3-phosphate | cytosol | 2.7.1.107 | g.23376.CDS.6026 | -
DASYN141: CDP-diacylglycerol synthetase (n-C14:1) | CTP + H+ + 1,2-ditetradec-7-enoyl-sn-glycerol 3-phosphate → CDP-1,2-ditetradec-7-enoylglycerol + Diphosphate | cytosol | 2.7.7.41 | g.23376.CDS.4406 | -
PSSA141: Phosphatidylserine syntase (n-C14:1) | CDP-1,2-ditetradec-7-enoylglycerol + L-serine → CMP + H+ + phosphatidylserine (ditetradec-7-enoyl, n-C14:1) | cytosol | 2.7.8.8 | g.23376.CDS.5978 | -
PSD141: Phosphatidylserine decarboxylase (n-C14:1) | H+ + phosphatidylserine (ditetradec-7-enoyl, n-C14:1) → CO2 + phosphatidylethanolamine (ditetradec-7-enoyl, n-C14:1) | cytosol | 4.1.1.65 | g.23376.CDS.6642 | -
DAGK160: diacylglycerol kinase (n-C16:0) | 1,2-Diacyl-sn-glycerol (dihexadecanoyl, n-C16:0) + ATP → ADP + H+ + 1,2-dihexadecanoyl-sn-glycerol 3-phosphate | cytosol | 2.7.1.107 | g.23376.CDS.6026 | -
DASYN160: CDP-diacylglycerol synthetase (n-C16:0) | CTP + H+ + 1,2-dihexadecanoyl-sn-glycerol 3-phosphate → CDP-1,2-dihexadecanoylglycerol + Diphosphate | cytosol | 2.7.7.41 | g.23376.CDS.4406 | -
PSSA160: Phosphatidylserine syntase (n-C16:0) | CDP-1,2-dihexadecanoylglycerol + L-serine → CMP + H+ + phosphatidylserine (dihexadecanoyl, n-C16:0) | cytosol | 2.7.8.8 | g.23376.CDS.5978 | -
PSD160: Phosphatidylserine decarboxylase (n-C16:0) | H+ + phosphatidylserine (dihexadecanoyl, n-C16:0) → CO2 + phosphatidylethanolamine (dihexadecanoyl, n-C16:0) | cytosol | 4.1.1.65 | g.23376.CDS.6642 | -
DAGK161: diacylglycerol kinase (n-C16:1) | 1,2-Diacyl-sn-glycerol (dihexadec-9-enoyl, n-C16:1) + ATP → ADP + H+ + 1,2-dihexadec-9-enoyl-sn-glycerol 3-phosphate | cytosol | 2.7.1.107 | g.23376.CDS.6026 | -
DASYN161: CDP-diacylglycerol synthetase (n-C16:1) | CTP + H+ + 1,2-dihexadec-9-enoyl-sn-glycerol 3-phosphate → CDP-1,2-dihexadec-9-enoylglycerol + Diphosphate | cytosol | 2.7.7.41 | g.23376.CDS.4406 | -
PSSA161: Phosphatidylserine syntase (n-C16:1) | CDP-1,2-dihexadec-9-enoylglycerol + L-serine → CMP + H+ + phosphatidylserine (dihexadec-9-enoyl, n-C16:1) | cytosol | 2.7.8.8 | g.23376.CDS.5978 | -
PSD161: Phosphatidylserine decarboxylase (n-C16:1) | H+ + phosphatidylserine (dihexadec-9-enoyl, n-C16:1) → CO2 + phosphatidylethanolamine (dihexadec-9enoyl, n-C16:1) | cytosol | 4.1.1.65 | g.23376.CDS.6642 | -
DAGK180: diacylglycerol kinase (n-C18:0) | 1,2-Diacyl-sn-glycerol (dioctadecanoyl, n-C18:0) + ATP → ADP + H+ + 1,2-dioctadecanoyl-sn-glycerol 3-phosphate | cytosol | 2.7.1.107 | g.23376.CDS.6026 | -
DAGK181: diacylglycerol kinase (n-C18:1) | 1,2-Diacyl-sn-glycerol (dioctadec-11-enoyl, n-C18:1) + ATP → ADP + H+ + 1,2-dioctadec-11-enoyl-sn-glycerol 3-phosphate | cytosol | 2.7.1.107 | g.23376.CDS.6026 | -
DASYN181: CDP-diacylglycerol synthetase (n-C18:1) | CTP + H+ + 1,2-dioctadec-11-enoyl-sn-glycerol 3-phosphate → CDP-1,2-dioctadec-11-enoylglycerol + Diphosphate | cytosol | 2.7.7.41 | g.23376.CDS.4406 | -
PSSA181: Phosphatidylserine syntase (n-C18:1) | CDP-1,2-dioctadec-11-enoylglycerol + L-serine → CMP + H+ + phosphatidylserine (dioctadec-11-enoyl, n-C18:1) | cytosol | 2.7.8.8 | g.23376.CDS.5978 | -
PSD181: Phosphatidylserine decarboxylase (n-C18:1) | H+ + phosphatidylserine (dioctadec-11-enoyl, n-C18:1) → CO2 + phosphatidylethanolamine (dioctadec-11-enoyl, n-C18:1) | cytosol | 4.1.1.65 | g.23376.CDS.6642 | -
GPDDA1: Glycerophosphodiester Phosphodiesterase (Glycerophosphocholine) | sn-Glycero-3-phosphocholine + H2O → Choline + Glycerol 3-phosphate + H+ | cytosol | 3.1.4.2, 3.1.4.46 | g.23376.CDS.2344 or g.23376.CDS.4960 or g.23376.CDS.3962 | -
IAHDGK: anteisoheptadecanoyl-Diacylglycerol kinase | 1,2-Dianteisoheptadecanoyl-sn-glycerol + ATP → ADP + H+ + 1,2-dianteisoheptadecanoyl-sn-glycerol 3-phosphate (14-methyl-hexadecanoyl, anteiso-C17) | cytosol | 2.7.1.107 | g.23376.CDS.6026 | -
IAPDGK: anteisopentadecanoyl-Diacylglycerol kinase | 1,2-Dianteisopentadecanoyl-sn-glycerol + ATP → ADP + H+ + 1,2-dianteisopentadecanoyl-sn-glycerol 3-phosphate (12-methyl-tetradecanoyl, anteiso-C15) | cytosol | 2.7.1.107 | g.23376.CDS.6026 | -
DASYNAI15: anteisopentadecanoyl-phosphatidate cytidylyltransferase | CTP + H+ + 1,2-dianteisopentadecanoyl-sn-glycerol 3-phosphate (12-methyl-tetradecanoyl, anteiso-C15) → CDP-1,2-dianteisopentadecanoylglycerol (12-methyl-tetradecanoyl, anteiso-C15) + Diphosphate | cytosol | 2.7.7.41 | g.23376.CDS.4406 | -
PSSAAI15: anteisopentadecanoyl-CDPdiacylglycerol-serine O-phosphatidyltransferase | CDP-1,2-dianteisopentadecanoylglycerol (12-methyl-tetradecanoyl, anteiso-C15) + L-serine → CMP + H+ + Phosphatidylserine (12-methyl-tetradecanoyl, anteiso-C15) | cytosol | 2.7.8.8 | g.23376.CDS.5978 | -
PSDAI15: anteisopentadecanoyl-phosphatidylserine decarboxylase | H+ + Phosphatidylserine (12-methyl-tetradecanoyl, anteiso-C15) → CO2 + Phosphatidylethanolamine (12-methyl-tetradecanoyl, anteiso-C15) | cytosol | 4.1.1.65 | g.23376.CDS.6642 | -
IHDGK: isoheptadecanoyl-Diacylglycerol kinase | 1,2-Diisoheptadecanoyl-sn-glycerol + ATP → ADP + H+ + 1,2-diisoheptadecanoyl-sn-glycerol 3-phosphate (15-methyl-hexadecanoyl, iso-C17) | cytosol | 2.7.1.107 | g.23376.CDS.6026 | -
IHXDGK: isohexadecanoyl-Diacylglycerol kinase | 1,2-Diisohexadecanoyl-sn-glycerol + ATP → ADP + H+ + 1,2-diisohexadecanoyl-sn-glycerol 3-phosphate (14-methyl-pentadecanoyl, iso-C16) | cytosol | 2.7.1.107 | g.23376.CDS.6026 | -
DASYNI16: isohexadecanoyl-phosphatidate cytidylyltransferase | CTP + H+ + 1,2-diisohexadecanoyl-sn-glycerol 3-phosphate (14-methyl-pentadecanoyl, iso-C16) → CDP-1,2-diisohexadecanoylglycerol (14-methyl-pentadecanoyl, iso-C16) + Diphosphate | cytosol | 2.7.7.41 | g.23376.CDS.4406 | -
PSSAI16: isohexadecanoyl-CDPdiacylglycerol-serine O-phosphatidyltransferase | CDP-1,2-diisohexadecanoylglycerol (14-methyl-pentadecanoyl, iso-C16) + L-serine → CMP + H+ + Phosphatidylserine (14-methyl-pentadecanoyl, iso-C16) | cytosol | 2.7.8.8 | g.23376.CDS.5978 | -
PSDI16: isohexadecanoyl-phosphatidylserine decarboxylase | H+ + Phosphatidylserine (14-methyl-pentadecanoyl, iso-C16) → CO2 + Phosphatidylethanolamine (14-methyl-pentadecanoyl, iso-C16) | cytosol | 4.1.1.65 | g.23376.CDS.6642 | -
IPDGK: isopentadecanoyl-Diacylglycerol kinase | 1,2-Diisopentadecanoyl-sn-glycerol + ATP → ADP + H+ + 1,2-diisopentadecanoyl-sn-glycerol 3-phosphate (13-methyl-tetradecanoyl, iso-C15) | cytosol | 2.7.1.107 | g.23376.CDS.6026 | -
DASYNI15: isopentadecanoyl-phosphatidate cytidylyltransferase | CTP + H+ + 1,2-diisopentadecanoyl-sn-glycerol 3-phosphate (13-methyl-tetradecanoyl, iso-C15) → CDP-1,2-diisopentadecanoylglycerol (13-methyl-tetradecanoyl, iso-C15) + Diphosphate | cytosol | 2.7.7.41 | g.23376.CDS.4406 | -
PSSAI15: isopentadecanoyl-CDPdiacylglycerol-serine O-phosphatidyltransferase | CDP-1,2-diisopentadecanoylglycerol (13-methyl-tetradecanoyl, iso-C15) + L-serine → CMP + H+ + Phosphatidylserine (13-methyl-tetradecanoyl, iso-C15) | cytosol | 2.7.8.8 | g.23376.CDS.5978 | -
PSDI15: isopentadecanoyl-phosphatidylserine decarboxylase | H+ + Phosphatidylserine (13-methyl-tetradecanoyl, iso-C15) → CO2 + Phosphatidylethanolamine (13-methyl-tetradecanoyl, iso-C15) | cytosol | 4.1.1.65 | g.23376.CDS.6642 | -
ITDGK: isotetradecanoyl-Diacylglycerol kinase | 1,2-Diisotetradecanoyl-sn-glycerol + ATP → ADP + H+ + 1,2-diisotetradecanoyl-sn-glycerol 3-phosphate (12-methyl-tridecanoyl, iso-C14) | cytosol | 2.7.1.107 | g.23376.CDS.6026 | -
DASYNI14: isotetradecanoyl-phosphatidate cytidylyltransferase | CTP + H+ + 1,2-diisotetradecanoyl-sn-glycerol 3-phosphate (12-methyl-tridecanoyl, iso-C14) → CDP-1,2-diisotetradecanoylglycerol (12-methyl-tridecanoyl, iso-C14) + Diphosphate | cytosol | 2.7.7.41 | g.23376.CDS.4406 | -
PSSAI14: isotetradecanoyl-CDPdiacylglycerol-serine O-phosphatidyltransferase | CDP-1,2-diisotetradecanoylglycerol (12-methyl-tridecanoyl, iso-C14) + L-serine → CMP + H+ + Phosphatidylserine (12-methyl-tridecanoyl, iso-C14) | cytosol | 2.7.8.8 | g.23376.CDS.5978 | -
PSDI14: isotetradecanoyl-phosphatidylserine decarboxylase | H+ + Phosphatidylserine (12-methyl-tridecanoyl, iso-C14) → CO2 + Phosphatidylethanolamine (12-methyl-tridecanoyl, iso-C14) | cytosol | 4.1.1.65 | g.23376.CDS.6642 | -
LPLIPAL1E120: Lysophospholipase L1 (2-acylglycerophosphoethanolamine, n-C12:0) | 1-Acyl-sn-glycero-3-phosphoethanolamine (n-C12:0) + H2O → laurate + sn-Glycero-3-phosphoethanolamine + H+ | cytosol | 3.1.1.5 | g.23376.CDS.1765 or g.23376.CDS.2208 | -
GPDDA2: Glycerophosphodiester phosphodiesterase (Glycerophosphoethanolamine) | sn-Glycero-3-phosphoethanolamine + H2O → Ethanolamine + Glycerol 3-phosphate + H+ | cytosol | 3.1.4.46 | g.23376.CDS.2344 or g.23376.CDS.3962 or g.23376.CDS.4960 | -
LPLIPAL1E140: Lysophospholipase L1 (2-acylglycerophosphoethanolamine, n-C14:0) | 1-Acyl-sn-glycero-3-phosphoethanolamine (n-C14:0) + H2O → sn-Glycero-3-phosphoethanolamine + H+ + tetradecanoate (n-C14:0) | cytosol | 3.1.1.5 | g.23376.CDS.1765 or g.23376.CDS.2208 | -
LPLIPAL1E141: Lysophospholipase L1 (2-acylglycerophosphoethanolamine, n-C14:1) | 1-Acyl-sn-glycero-3-phosphoethanolamine (n-C14:1) + H2O → sn-Glycero-3-phosphoethanolamine + H+ + tetradecenoate (n-C14:1) | cytosol | 3.1.1.5 | g.23376.CDS.1765 or g.23376.CDS.2208 | -
LPLIPAL1E160: Lysophospholipase L1 (2-acylglycerophosphoethanolamine, n-C16:0) | 1-Acyl-sn-glycero-3-phosphoethanolamine (n-C16:0) + H2O → sn-Glycero-3-phosphoethanolamine + H+ + Hexadecanoate (n-C16:0) | cytosol | 3.1.1.5 | g.23376.CDS.2208 or g.23376.CDS.1765 | -
LPLIPAL1E161: Lysophospholipase L1 (2-acylglycerophosphoethanolamine, n-C16:1) | 1-Acyl-sn-glycero-3-phosphoethanolamine (n-C16:1) + H2O → sn-Glycero-3-phosphoethanolamine + H+ + Hexadecenoate (n-C16:1) | cytosol | 3.1.1.5 | g.23376.CDS.1765 or g.23376.CDS.2208 | -
LPLIPAL1E180: Lysophospholipase L1 (2-acylglycerophosphoethanolamine, n-C18:0) | 1-Acyl-sn-glycero-3-phosphoethanolamine (n-C18:0) + H2O → sn-Glycero-3-phosphoethanolamine + H+ + octadecanoate (n-C18:0) | cytosol | 3.1.1.5 | g.23376.CDS.2208 or g.23376.CDS.1765 | -
LPLIPAL1E181: Lysophospholipase L1 (2-acylglycerophosphoethanolamine, n-C18:1) | 1-Acyl-sn-glycero-3-phosphoethanolamine (n-C18:1) + H2O → sn-Glycero-3-phosphoethanolamine + H+ + octadecenoate (n-C18:1) | cytosol | 3.1.1.5 | g.23376.CDS.2208 or g.23376.CDS.1765 | -
LPLIPAL1G120: Lysophospholipase L1 (2-acylglycerophosphoglycerol, n-C12:0) | 1-Acyl-sn-glycero-3-phosphoglycerol (n-C12:0) + H2O → laurate + Glycerophosphoglycerol + H+ | cytosol | 3.1.1.5 | g.23376.CDS.1765 or g.23376.CDS.2208 | -
GPDDA4: Glycerophosphodiester phosphodiesterase (Glycerophosphoglycerol) | Glycerophosphoglycerol + H2O → Glycerol 3-phosphate + Glycerol + H+ | cytosol | 3.1.4.46 | g.23376.CDS.3962 or g.23376.CDS.4960 or g.23376.CDS.2344 | -
LPLIPAL1G140: Lysophospholipase L1 (2-acylglycerophosphoglycerol, n-C14:0) | 1-Acyl-sn-glycero-3-phosphoglycerol (n-C14:0) + H2O → Glycerophosphoglycerol + H+ + tetradecanoate (n-C14:0) | cytosol | 3.1.1.5 | g.23376.CDS.1765 or g.23376.CDS.2208 | -
LPLIPAL1G141: Lysophospholipase L1 (2-acylglycerophosphoglycerol, n-C14:1) | 1-Acyl-sn-glycero-3-phosphoglycerol (n-C14:1) + H2O → Glycerophosphoglycerol + H+ + tetradecenoate (n-C14:1) | cytosol | 3.1.1.5 | g.23376.CDS.2208 or g.23376.CDS.1765 | -
LPLIPAL1G160: Lysophospholipase L1 (2-acylglycerophosphoglycerol, n-C16:0) | 1-Acyl-sn-glycero-3-phosphoglycerol (n-C16:0) + H2O → Glycerophosphoglycerol + H+ + Hexadecanoate (n-C16:0) | cytosol | 3.1.1.5 | g.23376.CDS.2208 or g.23376.CDS.1765 | -
LPLIPAL1G161: Lysophospholipase L1 (2-acylglycerophosphoglycerol, n-C16:1) | 1-Acyl-sn-glycero-3-phosphoglycerol (n-C16:1) + H2O → Glycerophosphoglycerol + H+ + Hexadecenoate (n-C16:1) | cytosol | 3.1.1.5 | g.23376.CDS.2208 or g.23376.CDS.1765 | -
LPLIPAL1G180: Lysophospholipase L1 (2-acylglycerophosphoglycerol, n-C18:0) | 1-Acyl-sn-glycero-3-phosphoglycerol (n-C18:0) + H2O → Glycerophosphoglycerol + H+ + octadecanoate (n-C18:0) | cytosol | 3.1.1.5 | g.23376.CDS.2208 or g.23376.CDS.1765 | -
LPLIPAL1G181: Lysophospholipase L1 (2-acylglycerophosphoglycerol, n-C18:1) | 1-Acyl-sn-glycero-3-phosphoglycerol (n-C18:1) + H2O → Glycerophosphoglycerol + H+ + octadecenoate (n-C18:1) | cytosol | 3.1.1.5 | g.23376.CDS.2208 or g.23376.CDS.1765 | -
LPLIPAL2A120: Lysophospholipase L2 (2-acylglycerophosphotidate, n-C12:0) | 2-dodecanoyl-sn-glycerol 3-phosphate + H2O → laurate + Glycerol 3-phosphate + 2 H+ | cytosol | 3.1.1.5 | g.23376.CDS.2208 or g.23376.CDS.1765 | -
LPLIPAL2A140: Lysophospholipase L2 (2-acylglycerophosphotidate, n-C14:0) | 2-tetradecanoyl-sn-glycerol 3-phosphate + H2O → Glycerol 3-phosphate + 2 H+ + tetradecanoate (n-C14:0) | cytosol | 3.1.1.5 | g.23376.CDS.2208 or g.23376.CDS.1765 | -
LPLIPAL2A141: Lysophospholipase L2 (2-acylglycerophosphotidate, n-C14:1) | 2-tetradec-7-enoyl-sn-glycerol 3-phosphate + H2O → Glycerol 3-phosphate + 2 H+ + tetradecenoate (n-C14:1) | cytosol | 3.1.1.5 | g.23376.CDS.2208 or g.23376.CDS.1765 | -
LPLIPAL2A160: Lysophospholipase L2 (2-acylglycerophosphotidate, n-C16:0) | 2-hexadecanoyl-sn-glycerol 3-phosphate + H2O → Glycerol 3-phosphate + 2 H+ + Hexadecanoate (n-C16:0) | cytosol | 3.1.1.5 | g.23376.CDS.2208 or g.23376.CDS.1765 | -
LPLIPAL2A161: Lysophospholipase L2 (2-acylglycerophosphotidate, n-C16:1) | 2-hexadec-9-enoyl-sn-glycerol 3-phosphate + H2O → Glycerol 3-phosphate + 2 H+ + Hexadecenoate (n-C16:1) | cytosol | 3.1.1.5 | g.23376.CDS.1765 or g.23376.CDS.2208 | -
LPLIPAL2A180: Lysophospholipase L2 (2-acylglycerophosphotidate, n-C18:0) | 2-octadecanoyl-sn-glycerol 3-phosphate + H2O → Glycerol 3-phosphate + 2 H+ + octadecanoate (n-C18:0) | cytosol | 3.1.1.5 | g.23376.CDS.2208 or g.23376.CDS.1765 | -
LPLIPAL2A181: Lysophospholipase L2 (2-acylglycerophosphotidate, n-C18:1) | 2-octadec-11-enoyl-sn-glycerol 3-phosphate + H2O → Glycerol 3-phosphate + 2 H+ + octadecenoate (n-C18:1) | cytosol | 3.1.1.5 | g.23376.CDS.2208 or g.23376.CDS.1765 | -
LPLIPAL2E120: Lysophospholipase L2 (2-acylglycerophosphoethanolamine, n-C12:0) | 2-Acyl-sn-glycero-3-phosphoethanolamine (n-C12:0) + H2O → laurate + sn-Glycero-3-phosphoethanolamine + H+ | cytosol | 3.1.1.5 | g.23376.CDS.1765 or g.23376.CDS.2208 | -
LPLIPAL2E140: Lysophospholipase L2 (2-acylglycerophosphoethanolamine, n-C14:0) | 2-Acyl-sn-glycero-3-phosphoethanolamine (n-C14:0) + H2O → sn-Glycero-3-phosphoethanolamine + H+ + tetradecanoate (n-C14:0) | cytosol | 3.1.1.5 | g.23376.CDS.2208 or g.23376.CDS.1765 | -
LPLIPAL2E141: Lysophospholipase L2 (2-acylglycerophosphoethanolamine, n-C14:1) | 2-Acyl-sn-glycero-3-phosphoethanolamine (n-C14:1) + H2O → sn-Glycero-3-phosphoethanolamine + H+ + tetradecenoate (n-C14:1) | cytosol | 3.1.1.5 | g.23376.CDS.2208 or g.23376.CDS.1765 | -
LPLIPAL2E160: Lysophospholipase L2 (2-acylglycerophosphoethanolamine, n-C16:0) | 2-Acyl-sn-glycero-3-phosphoethanolamine (n-C16:0) + H2O → sn-Glycero-3-phosphoethanolamine + H+ + Hexadecanoate (n-C16:0) | cytosol | 3.1.1.5 | g.23376.CDS.1765 or g.23376.CDS.2208 | -
LPLIPAL2E161: Lysophospholipase L2 (2-acylglycerophosphoethanolamine, n-C16:1) | 2-Acyl-sn-glycero-3-phosphoethanolamine (n-C16:1) + H2O → sn-Glycero-3-phosphoethanolamine + H+ + Hexadecenoate (n-C16:1) | cytosol | 3.1.1.5 | g.23376.CDS.1765 or g.23376.CDS.2208 | -
LPLIPAL2E180: Lysophospholipase L2 (2-acylglycerophosphoethanolamine, n-C18:0) | 2-Acyl-sn-glycero-3-phosphoethanolamine (n-C18:0) + H2O → sn-Glycero-3-phosphoethanolamine + H+ + octadecanoate (n-C18:0) | cytosol | 3.1.1.5 | g.23376.CDS.1765 or g.23376.CDS.2208 | -
LPLIPAL2E181: Lysophospholipase L2 (2-acylglycerophosphoethanolamine, n-C18:1) | 2-Acyl-sn-glycero-3-phosphoethanolamine (n-C18:1) + H2O → sn-Glycero-3-phosphoethanolamine + H+ + octadecenoate (n-C18:1) | cytosol | 3.1.1.5 | g.23376.CDS.1765 or g.23376.CDS.2208 | -
LPLIPAL2G120: Lysophospholipase L2 (2-acylglycerophosphoglycerol, n-C12:0) | 2-Acyl-sn-glycero-3-phosphoglycerol (n-C12:0) + H2O → laurate + Glycerophosphoglycerol + H+ | cytosol | 3.1.1.5 | g.23376.CDS.2208 or g.23376.CDS.1765 | -
LPLIPAL2G140: Lysophospholipase L2 (2-acylglycerophosphoglycerol, n-C14:0) | 2-Acyl-sn-glycero-3-phosphoglycerol (n-C14:0) + H2O → Glycerophosphoglycerol + H+ + tetradecanoate (n-C14:0) | cytosol | 3.1.1.5 | g.23376.CDS.1765 or g.23376.CDS.2208 | -
LPLIPAL2G141: Lysophospholipase L2 (2-acylglycerophosphoglycerol, n-C14:1) | 2-Acyl-sn-glycero-3-phosphoglycerol (n-C14:1) + H2O → Glycerophosphoglycerol + H+ + tetradecenoate (n-C14:1) | cytosol | 3.1.1.5 | g.23376.CDS.1765 or g.23376.CDS.2208 | -
LPLIPAL2G160: Lysophospholipase L2 (2-acylglycerophosphoglycerol, n-C16:0) | 2-Acyl-sn-glycero-3-phosphoglycerol (n-C16:0) + H2O → Glycerophosphoglycerol + H+ + Hexadecanoate (n-C16:0) | cytosol | 3.1.1.5 | g.23376.CDS.1765 or g.23376.CDS.2208 | -
LPLIPAL2G161: Lysophospholipase L2 (2-acylglycerophosphoglycerol, n-C16:1) | 2-Acyl-sn-glycero-3-phosphoglycerol (n-C16:1) + H2O → Glycerophosphoglycerol + H+ + Hexadecenoate (n-C16:1) | cytosol | 3.1.1.5 | g.23376.CDS.2208 or g.23376.CDS.1765 | -
LPLIPAL2G180: Lysophospholipase L2 (2-acylglycerophosphoglycerol, n-C18:0) | 2-Acyl-sn-glycero-3-phosphoglycerol (n-C18:0) + H2O → Glycerophosphoglycerol + H+ + octadecanoate (n-C18:0) | cytosol | 3.1.1.5 | g.23376.CDS.2208 or g.23376.CDS.1765 | -
LPLIPAL2G181: Lysophospholipase L2 (2-acylglycerophosphoglycerol, n-C18:1) | 2-Acyl-sn-glycero-3-phosphoglycerol (n-C18:1) + H2O → Glycerophosphoglycerol + H+ + octadecenoate (n-C18:1) | cytosol | 3.1.1.5 | g.23376.CDS.2208 or g.23376.CDS.1765 | -
PETHCT: Phosphoethanolamine Cytidyltransferase | CTP + O-phosphonatoethanaminium(1-) + H+ → CDP-ethanolamine(1-) + Diphosphate | cytosol | 2.7.7.14 | g.23376.CDS.304 | -